aromatic biogenic amine degradation (bacteria) in an organism or community that the file does not name
Subsystem of bin.107 (ParkinsonLab/Chicken_microbiome), a genome-scale metabolic model of an organism or community that the file does not name. It holds 25 reactions and 1 gene.
The model file names no subsystems; reactions are grouped by the subsystem or pathway that their identifiers have in BiGG, VMH, KEGG or MetaCyc, so a group may be only a fragment of its pathway.

- H2O + NADP + 2,5-Dioxopentanoate <-> 2 H+ + NADPH + 2-Oxoglutarate in the cytosol. 2,5-dioxopentanoate:NADP+ 5-oxidoreductase (EC 1.2.1.3, 1.1.1.70), encoded by k141_710152_2792_1542.
- H2O + NAD + Acetaldehyde -> 2 H+ + NADH + Acetate in the cytosol. Acetaldehyde:NAD+ oxidoreductase (EC 1.2.1.3, 1.1.1.70), encoded by k141_710152_2792_1542.
- 2 H+ + NADH + beta-Alanine <-> H2O + NAD + 3-Aminopropanal in the cytosol. 3-aminopropanal:NAD+ oxidoreductase (EC 1.2.1.3, 1.1.1.70), encoded by k141_710152_2792_1542.
- H2O + NAD + D-Glyceraldehyde -> 2 H+ + NADH + Glycerate in the cytosol. D-Glyceraldehyde:NAD+ oxidoreductase (EC 1.2.1.3, 1.1.1.70), encoded by k141_710152_2792_1542.
- H2O + NADP + 4-Aminobutanal -> 2 H+ + NADPH + GABA in the cytosol. 4-Aminobutyraldehyde:NAD+ oxidoreductase (EC 1.2.1.3, 1.1.1.70), encoded by k141_710152_2792_1542.
- H2O + NAD + 4-Aminobutanal -> 2 H+ + NADH + GABA in the cytosol. 4-aminobutanal:NAD+ 1-oxidoreductase (EC 1.2.1.3, 1.1.1.70), encoded by k141_710152_2792_1542.
- H2O + NAD + Indoleacetaldehyde <-> 2 H+ + NADH + Indoleacetate in the cytosol. Indole-3-acetaldehyde:NAD+ oxidoreductase (EC 1.2.1.3, 1.1.1.70), encoded by k141_710152_2792_1542.
- H2O + NAD + 2-Propyn-1-al <-> 2 H+ + NADH + Propynoate in the cytosol. 2-Propyn-1-al:NAD+ oxidoreductase (EC 1.2.1.3, 1.1.1.70), encoded by k141_710152_2792_1542.
- 2 H2O + NAD + Glucurone -> 3 H+ + NADH + D-Glucarate in the cytosol. D-Glucuronolactone:NAD+ oxidoreductase (EC 1.2.1.3, 1.1.1.70), encoded by k141_710152_2792_1542.
- H2O + NAD + 4-Trimethylammoniobutanal <-> 2 H+ + NADH + gamma-butyrobetaine in the cytosol. 4-Trimethylammoniobutanal:NAD+ 1-oxidoreductase (EC 1.2.1.3, 1.1.1.70), encoded by k141_710152_2792_1542.
- H2O + NAD + Protocatechuatealdehyde <-> 2 H+ + NADH + Homoprotocatechuate in the cytosol. 3,4-Dihydroxyphenylacetaldehyde:NAD+ oxidoreductase (EC 1.2.1.3, 1.1.1.70), encoded by k141_710152_2792_1542.
- H2O + NAD + 3-Oxo-2-methylpropanoate <-> 2 H+ + NADH + Methylmalonate in the cytosol. (S)-Methylmalonate semialdehyde:NAD+ oxidoreductase (EC 1.2.1.3, 1.1.1.70), encoded by k141_710152_2792_1542.
- H2O + NAD + Imidazole acetaldehyde <-> 2 H+ + NADH + 4-Imidazoleacetate in the cytosol. Imidazole acetaldehyde:NAD+ oxidoreductase (EC 1.2.1.3, 1.1.1.70), encoded by k141_710152_2792_1542.
- H2O + NAD + 3alpha,7alpha-Dihydroxy-5beta-cholestan-26-al <-> 2 H+ + NADH + 3alpha,7alpha-Dihydroxy-5beta-cholestanate in the cytosol. 3alpha,7alpha-Dihydroxy-5beta-cholestan-26-al:NAD+ oxidoreductase (EC 1.2.1.3, 1.1.1.70), encoded by k141_710152_2792_1542.
- H2O + NAD + 3,4-Dihydroxymandelaldehyde <-> 2 H+ + NADH + Dihydroxymandelic acid in the cytosol. 3,4-Dihydroxymandelaldehyde:NAD+ oxidoreductase (EC 1.2.1.3, 1.1.1.70), encoded by k141_710152_2792_1542.
- H2O + NAD + 3-Methoxy-4-hydroxyphenylglycolaldehyde <-> 2 H+ + NADH + Vanillylmandelic acid in the cytosol. 3-Methoxy-4-hydroxyphenylglycolaldehyde:NAD+ oxidoreductase (EC 1.2.1.3, 1.1.1.70), encoded by k141_710152_2792_1542.
- H2O + NAD + 5-Hydroxyindoleacetaldehyde <-> 2 H+ + NADH + 5-Hydroxyindoleacetate in the cytosol. 5-Hydroxyindoleacetaldehyde:NAD+ oxidoreductase (EC 1.2.1.3, 1.1.1.70), encoded by k141_710152_2792_1542.
- H2O + NAD + N4-Acetylaminobutanal <-> 2 H+ + NADH + 4-Acetamidobutanoate in the cytosol. N4-Acetylaminobutanal:NAD+ oxidoreductase (EC 1.2.1.3, 1.1.1.70), encoded by k141_710152_2792_1542.
- H2O + NAD + 2-Chloroethanal <-> 2 H+ + NADH + Chloroacetic acid in the cytosol. Chloroacetaldehyde:NAD+ oxidoreductase (EC 1.2.1.3, 1.1.1.70), encoded by k141_710152_2792_1542.
- H2O + NAD + Perillaldehyde <-> 2 H+ + NADH + Perillic acid in the cytosol. Aldehyde:NAD+ oxidoreductase (EC 1.2.1.3, 1.1.1.70), encoded by k141_710152_2792_1542.
- H2O + NAD + octanal <-> 2 H+ + NADH + octanoate in the cytosol. 1-octanal dehydrogenase (NAD+) (EC 1.2.1.3, 1.1.1.70), encoded by k141_710152_2792_1542.
- H2O + NAD + 1-Octanal <-> 2 H+ + NADH + octanoate in the cytosol. fatty aldehyde dehydrogenase (EC 1.2.1.3, 1.1.1.70), encoded by k141_710152_2792_1542.
- H2O + NADP + Acetaldehyde -> 2 H+ + NADPH + Acetate in the cytosol. aldehyde dehydrogenase, putative / antiquitin, putative (EC 1.2.1.3, 1.1.1.70), encoded by k141_710152_2792_1542.
- H2O + NAD + 3-Butyn-1-al <-> 2 H+ + NADH + 3-Butynoate in the cytosol. 3-Butyn-1-al:NAD+ oxidoreductase (EC 1.2.1.3, 1.1.1.70), encoded by k141_710152_2792_1542.
- H2O + NAD + 2-Oxopropanal -> 2 H+ + Pyruvate + NADH in the cytosol. ALDEHYDE DEHYDROGENASE (EC 1.2.1.3, 1.1.1.70), encoded by k141_710152_2792_1542.